Urea cycle in Escherichia coli KTE95
Subsystem of AGORA2 Escherichia coli KTE95, a genome-scale metabolic model of Escherichia coli KTE95, version 2.01. It holds 9 reactions and 23 genes.

reaction | equation | compartment | EC | gene rule | PMID
N-acetylglutamate synthase | Acetyl-CoA + L-glutamate -> N-acetyl-L-glutamate(2-) + Coenzyme A + proton | cytosol | 2.3.1.1 | WP_000237947.1 or WGY_RS08100 | -
Acetylornithine deacetylase, reversible | N(2)-acetyl-L-ornithine + Water <-> Acetate + Ornithine | cytosol | 3.5.1.14, 3.5.1.16 | (WP_001309894.1 or WGY_RS02395) or WP_001277792.1 or (WGY_RS14945 or WP_000883024.1 or WP_000257423.1 or WGY_RS20815) | -
Glycine Amidinotransferase, Cytosolic | L-arginine + Glycine <-> guanidinoacetic acid + Ornithine | cytosol | 2.1.4.1 | WGY_RS18805 or WGY_RS02445 or WGY_RS23020 or WGY_RS10340 | -
ornithine carbamoyltransferase | Carbamoyl phosphate + Ornithine <-> L-citrulline + proton + hydrogenphosphate | cytosol | 2.1.3.3 | WP_001545168.1 or WGY_RS00920 | -
Ornithine Decarboxylase | proton + Ornithine -> Carbon dioxide + Putrescine | cytosol | 4.1.1.17 | (WGY_RS07545 or WP_001544919.1) or (WP_001120711.1 or WGY_RS08000) | -
Spermidine Synthase | S-Adenosylmethioninamine + Putrescine -> 5-Methylthioadenosine + proton + Spermidine | cytosol | 2.5.1.16 | WGY_RS22485 | -
N-acetyl-g-glutamyl-phosphate reductase | 2-acetamido-5-oxopentanoate + Nicotinamide adenine dinucleotide phosphate + hydrogenphosphate <-> N-acetyl-L-gamma-glutamyl phosphate(3-) + proton + Nicotinamide adenine dinucleotide phosphate - reduced | cytosol | 1.2.1.38 | WGY_RS02390 or WP_000935365.1 | -
L-Glutamate 5-Semialdehyde Dehydratase (Spontaneous) | L-Glutamate 5-semialdehyde -> 1-Pyrroline-5-carboxylate + Water + proton | cytosol | - | - | -
L-Glutamine:Pyruvate Aminotransferase | L-glutamine + Pyruvate -> 2-oxoglutaramate + L-alanine | cytosol | 2.6.1.15 | WP_000069237.1 | -